Aminobenzoate degradation in Rhodopseudomonas palustris (strain BisA53)
Subsystem of Path2Models BMID000000140246, a genome-scale metabolic model of Rhodopseudomonas palustris (strain BisA53). It holds 30 reactions and 47 genes.
The model assigns no subsystems; reactions are grouped by the KEGG pathway of their KEGG reaction, so a group may be only a fragment of its pathway. Arrows are two-way because the pipeline did not curate directions.

1. (S)-3-Hydroxybutanoyl-CoA hydro-lyase (MNXR1863_i), EC 4.2.1.-, 4.2.1.116, 4.2.1.17, 4.2.1.55
   H2O + crotonoyl-CoA(4-) ⇌ (S)-3-hydroxybutanoyl-CoA(4-)  (intracellular)
   Genes: RPE_0615 or RPE_0674 or RPE_1836 or RPE_2386 or MetaCyc_GHR9_124_MONOMER or MetaCyc_GHR9_622_MONOMER or MetaCyc_GHR9_1009_MONOMER or MetaCyc_GHR9_1089_MONOMER or MetaCyc_GHR9_1853_MONOMER or MetaCyc_GHR9_1992_MONOMER or MetaCyc_GHR9_2886_MONOMER or MetaCyc_GHR9_3858_MONOMER

2. R07833 (MNXR60528_i), EC 2.3.1.-
   CoA + 3-hydroxy-5- oxohexanoyl-CoA ⇌ acetyl-CoA(4-) + (S)-3-hydroxybutanoyl-CoA(4-)  (intracellular)
   Genes: RPE_3116

3. 2-pyrone-4,6-dicarboxylate lactonohydrolase (MNXR22516_i), EC 3.1.1.57
   H(+) + (1E)-4-oxobut-1-ene-1,2,4-tricarboxylate ⇌ 2-oxo-2H-pyran-4,6-dicarboxylate + H2O  (intracellular)
   Genes: RPE_0749 or MetaCyc_GHR9_758_MONOMER

4. 2-hydroxy-2-hydropyrone-4,6-dicarboxylate:NAD+ 6-oxidoreductase (MNXR15621_i), EC 1.1.1.312, 1.2.1.45
   H(+) + NADH(2-) + 2-oxo-2H-pyran-4,6-dicarboxylate ⇌ 4-carboxy-2-hydroxymuconate semialdehyde hemiacetal + NAD(+)  (intracellular)
   Genes: RPE_0752

5. 4-carboxy-2-hydroxymuconate semialdehyde hemiacetal:NADP+ 2-oxidoreductase (MNXR15622_i), EC 1.1.1.312, 1.2.1.45
   H(+) + 2-oxo-2H-pyran-4,6-dicarboxylate + NADPH ⇌ 4-carboxy-2-hydroxymuconate semialdehyde hemiacetal + NADP(+)  (intracellular)
   Genes: RPE_0752 or MetaCyc_GHR9_761_MONOMER

6. 2-Hydroxy-2-hydropyrone-4,6-dicarboxylate lyase (decyclizing) (MNXR59655_i), EC 5.5.1.1
   4-carboxy-2-hydroxymuconate semialdehyde hemiacetal ⇌ 4-Carboxy-2-hydroxymuconate semialdehyde  (intracellular)
   Genes: RPE_0752

7. Protocatechuate:oxygen 4,5-oxidoreductase (decyclizing) (MNXR56771_i), EC 1.13.11.8
   H(+) + 4-Carboxy-2-hydroxymuconate semialdehyde ⇌ 3,4-dihydroxybenzoate + dioxygen  (intracellular)
   Genes: RPE_0750 or RPE_0751 or MetaCyc_GHR9_759_MONOMER or MetaCyc_GHR9_760_MONOMER

8. R05265 (MNXR15996_i), EC 1.14.-.-
   3 H(+) + 2-hydroxy-4-nitrophenolate + dioxygen ⇌ nitrite + H2O + benzene-1,2,4-triol  (intracellular)
   Genes: RPE_0081 or RPE_0895 or RPE_4309

9. nitrobenzene 1,2-dioxygenase (MNXR17485_i), EC 1.14.-.-
   H(+) + dioxygen + nitrobenzene ⇌ nitrite + catechol  (intracellular)
   Genes: RPE_0081 or RPE_0895 or RPE_4309

10. Anthranilate,NADH:oxygen oxidoreductase (1,2-hydroxylating, deaminating, decarboxylating) (MNXR6101_i), EC 1.14.12.1
   3 H(+) + NADH(2-) + anthranilate + dioxygen ⇌ CO(2) + NH4(+) + catechol + NAD(+)  (intracellular)
   Genes: RPE_1676

11. Anthranilate,NADPH:oxygen oxidoreductase (1,2-hydroxylating, deaminating, decarboxylating) (MNXR5836_i), EC 1.14.12.1
   3 H(+) + anthranilate + dioxygen + NADPH ⇌ CO(2) + NH4(+) + catechol + NADP(+)  (intracellular)
   Genes: RPE_1676

12. aniline dioxygenase (MNXR17479_i), EC 1.14.-.-
   dioxygen + aniline ⇌ NH4(+) + catechol  (intracellular)
   Genes: RPE_0081 or RPE_0895 or RPE_4309

13. Acylamide aminohydrolase (MNXR9831_i), EC 3.5.1.13, 3.5.1.4, 3.5.5.1
   H2O + benzamide ⇌ NH4(+) + benzoate  (intracellular)
   Genes: RPE_3704

14. benzoate:CoA ligase (AMP-forming) (MNXR9744_i), EC 6.2.1.25
   diphosphate(3-) + AMP + benzoyl-CoA ⇌ CoA + benzoate + ATP  (intracellular)
   Genes: RPE_0592 or RPE_0604 or MetaCyc_GHR9_599_MONOMER or MetaCyc_GHR9_611_MONOMER

15. Benzoyl phosphate phosphohydrolase (MNXR59251_i), EC 3.6.1.7
   H2O + Benzoyl phosphate ⇌ 2 H(+) + benzoate + phosphate  (intracellular)
   Genes: RPE_3437

16. benzoylformate carboxy-lyase (benzaldehyde-forming) (MNXR7078_i), EC 4.1.1.7
   H(+) + phenylglyoxylate ⇌ CO(2) + benzaldehyde  (intracellular)
   Genes: RPE_1253 or RPE_4305 or MetaCyc_GHR9_4346_MONOMER

17. 4-Hydroxybenzoylformate carboxy-lyase (MNXR15111_i), EC 4.1.1.7
   H(+) + 4-hydroxyphenylglyoxylate ⇌ CO(2) + 4-hydroxybenzaldehyde  (intracellular)
   Genes: RPE_1253 or RPE_4305 or MetaCyc_GHR9_4346_MONOMER

18. anthranilyl-CoA,NADH:oxygen oxidoreductase (de-aromatizing) (MNXR56763_i), EC 1.14.13.40
   H2O + 2 NADP(+) + 2-Amino-5-oxo-cyclohex-1-enecarboxy-CoA ⇌ H(+) + anthraniloyl-CoA(4-) + dioxygen + 2 NADPH  (intracellular)
   Genes: RPE_3229

19. anthranilyl-CoA,NADH:oxygen oxidoreductase (de-aromatizing) (MNXR59580_i), EC 1.14.13.40
   H2O + 2 NAD(+) + 2-Amino-5-oxo-cyclohex-1-enecarboxy-CoA ⇌ H(+) + 2 NADH(2-) + anthraniloyl-CoA(4-) + dioxygen  (intracellular)
   Genes: RPE_3229

20. Anthranilate:CoA ligase (AMP-forming) (MNXR8589_i), EC 6.2.1.32
   diphosphate(3-) + anthraniloyl-CoA(4-) + AMP ⇌ CoA + anthranilate + ATP  (intracellular)
   Genes: RPE_3227

21. Parathion,reduced-flavoprotein:oxygen oxidoreductase (MNXR59817_i), EC 1.14.14.1
   H2O + an oxidized flavoprotein + paraoxon + sulfur ⇌ a reduced flavoprotein + parathion + dioxygen  (intracellular)
   Genes: RPE_0057

22. R07697 (MNXR17476_i), EC 1.14.-.-
   boric acid + phenol ⇌ phenylboronic acid + dioxygen  (intracellular)
   Genes: RPE_0081 or RPE_0895 or RPE_4309

23. 3-O-Methylgallate:oxygen 4,5-oxidoreductase (decyclizing) (MNXR15623_i), EC 1.13.11.-, 1.13.11.8
   H(+) + 2-oxo-2H-pyran-4,6-dicarboxylate + methanol ⇌ 3-O-methylgallate + dioxygen  (intracellular)
   Genes: RPE_0750 or RPE_0751

24. 3-O-methylgallate:oxygen 3,4-oxidoreductase (decyclizing) (MNXR18741_i), EC 1.13.11.-, 1.13.11.8
   H(+) + 4-carboxy-2-hydroxy-6-methoxy-6-oxohexa-2,4-dienoate ⇌ 3-O-methylgallate + dioxygen  (intracellular)
   Genes: RPE_0750 or RPE_0751

25. Gallate:oxygen 4,5-oxidoreductase (decyclizing) (MNXR18942_i), EC 1.13.11.57, 1.13.11.8
   2 H(+) + (1E)-4-oxobut-1-ene-1,2,4-tricarboxylate ⇌ dioxygen + gallate  (intracellular)
   Genes: RPE_0750 or RPE_0751

26. 4-Hydroxybenzoate:CoA ligase (AMP-forming) (MNXR8588_i), EC 6.2.1.27
   diphosphate(3-) + AMP + 4-hydroxybenzoyl-CoA(4-) ⇌ CoA + 4-hydroxybenzoate + ATP  (intracellular)
   Genes: RPE_0592 or RPE_3801

27. benzoyl-CoA:acceptor oxidoreductase (MNXR56609_i), EC 1.3.7.9
   2 H(+) + reduced ferredoxin + 4-hydroxybenzoyl-CoA(4-) ⇌ oxidized ferredoxin + H2O + benzoyl-CoA  (intracellular)
   Genes: RPE_0589 or RPE_0590 or RPE_0591

28. 4-Nitrophenyl phosphate phosphohydrolase (MNXR6332_i), EC 3.1.3.1, 3.1.3.2, 3.1.3.41
   H2O + 4-nitrophenyl phosphate ⇌ H(+) + 4-nitrophenolate + phosphate  (intracellular)
   Genes: RPE_0033 or RPE_3453

29. R07828 (MNXR60524_i), EC 6.2.1.-
   H(+) + cyclopropanecarboxylate + CoA + ATP ⇌ ADP + phosphate + Cyclopropanecarboxyl-CoA  (intracellular)
   Genes: RPE_1780 or RPE_3828 or RPE_4546

30. R05420 (MNXR59847_i), EC 3.1.1.-, 3.1.1.92
   H2O + 4-sulfomuconolactone ⇌ H(+) + maleylacetate + HSO(3)(-)  (intracellular)
   Genes: RPE_0771